One subsystem of 357544.13 (emmamglass/PATHGENN), a genome-scale metabolic model of Helicobacter pylori HPAG1: 6 reactions and 12 genes.
The model file names no subsystems; reactions are grouped by the subsystem or pathway that their identifiers have in BiGG, VMH, KEGG or MetaCyc, so a group may be only a fragment of its pathway.
Gene identifiers with a prefix, such as hpy:HP1108, appear to be sequence matches in KEGG and can belong to other species.

reaction | equation | compartment | EC | gene rule | PMID
2-oxobutanoate:ferredoxin 2-oxidoreductase (CoA-propanoylating) | 2-Oxobutyrate + CoA + 2 Oxidizedferredoxin <-> Propionyl-CoA + CO2 + H+ + 2 Reducedferredoxin | cytosol | 1.2.7.1, 1.2.7.2 | hpy:HP1108 or hpa:HPAG1_1049 or hpa:HPAG1_1050 or hpy:HP1109 | -
Propionyladenylate:Coa Propionyltransferase | CoA + Propionyladenylate <-> AMP + H+ + Propionyl-CoA | cytosol | 6.2.1.1, 6.2.1.17 | hpa:HPAG1_0402 or lok:Loa_02491 | -
PTAALT-RXN | Phosphate + Propionyl-CoA <-> CoA + Propionyl phosphate | cytosol | 2.3.1.-, 2.3.1.222, 2.3.1.8 | hpa:HPAG1_0886 or hpa:HPAG1_0885 or hps:HPSH_04765 | -
ATP:propanoate phosphotransferase | ATP + Propionate <-> Propionyl phosphate + ADP | cytosol | 2.7.2.1, 2.7.2.15 | hpy:HP0903m or hcn:HPB14_04390 | -
2-Methylisocitrate Dehydratase | cis-2-Methylaconitate + H2O <-> Methylisocitrate | cytosol | 4.2.1.99 | hpa:HPAG1_0764 | -
ATP:propanoate adenyltransferase | Propionate + ATP -> Propionyladenylate + PPi | cytosol | 6.2.1.1, 6.2.1.17 | hpa:HPAG1_0402 or lok:Loa_02491 | -

Subsystem: Propanoate metabolism